CoA synthesis in Cutibacterium acnes HL043PA1
Subsystem of AGORA2 Cutibacterium acnes HL043PA1, a genome-scale metabolic model of Cutibacterium acnes HL043PA1, version 2.01. It holds 10 reactions and 11 genes.

1. 2 dehydropantoate formaldehyde lyase 3 methyl 2 oxobutanoate forming (2DHPL)
   2-Dehydropantoate ⇌ 3-methyl-2-oxobutanoate + formaldehyde  (cytosol)
   Genes: HMPREF9570_RS01705

2. acyl-carrier protein synthase (ACPS1), EC 2.7.8.7
   apoprotein + Coenzyme A → acyl carrier protein + proton + adenosine 3,5-bismonophosphate(4-)  (cytosol)
   Genes: HMPREF9570_RS01925 or (HMPREF9570_RS11215 or WP_002519679.1)

3. 2-dehydropantoate 2-reductase (DPR), EC 1.1.1.169
   2-Dehydropantoate + proton + Nicotinamide adenine dinucleotide phosphate - reduced → Nicotinamide adenine dinucleotide phosphate + (R)-Pantoate  (cytosol)
   Genes: 765072.3.830.peg

4. Pantothenate Kinase (PNTK), EC 2.7.1.33
   ATP + (R)-Pantothenate → D-4-Phosphopantothenate + ADP + proton  (cytosol)
   Genes: 765072.3.2045_7.peg

5. Phosphopantothenate-Cysteine Ligase (PPNCL3), EC 6.3.2.-, 6.3.2.5
   D-4-Phosphopantothenate + ATP + L-cysteine → N-((R)-4-Phosphopantothenoyl)-L-cysteine + AMP + proton + Diphosphate  (cytosol)
   Genes: HMPREF9570_RS06670

6. Phosphopantothenoylcysteine Decarboxylase (PPCDC), EC 4.1.1.36
   N-((R)-4-Phosphopantothenoyl)-L-cysteine + proton → Carbon dioxide + Pantetheine 4-phosphate  (cytosol)
   Genes: 765072.3.1041.peg

7. Phosphopantetheine Adenylyltransferase (Ec 2.7.7.3) (PTPAT)
   ATP + proton + Pantetheine 4-phosphate → Dephospho-CoA + Diphosphate  (cytosol)
   Genes: 765072.3.1872_15.peg or 765072.3.896_16.peg

8. Dephospho Coenzyme A Kinase (DPCOAK), EC 2.7.1.24
   ATP + Dephospho-CoA → ADP + Coenzyme A + proton  (cytosol)
   Genes: 765072.3.638_12.peg

9. ATP:Pantothenate 4-Phosphotransferase (r0578), EC 2.7.1.33
   ATP + pantetheine ⇌ ADP + proton + Pantetheine 4-phosphate  (cytosol)
   Genes: 765072.3.2045_7.peg

10. (R)-4-Phosphopantothenate:L-Cysteine Ligase Ec:6.3.2.5 (r0671)
   D-4-Phosphopantothenate + CTP + L-cysteine → N-((R)-4-Phosphopantothenoyl)-L-cysteine + CMP + proton + Diphosphate  (cytosol)
   Genes: 765072.3.1041.peg